Folate biosynthesis in Bifidobacterium longum
Subsystem of Bifidobacterium_longum (ChildrenGutMicrobialGEMs), a genome-scale metabolic model of Bifidobacterium longum. It holds 13 reactions.

1. GTP 7,8-8,9-dihydrolase, EC 3.5.4.16
   H2O + GTP -> Formamidopyrimidine nucleoside triphosphate  (cyrosol)

2. Formamidopyrimidine nucleoside triphosphate 7,8-8,9-dihydrolase, EC 3.5.4.16
   H2O + Formamidopyrimidine nucleoside triphosphate <-> H+ + 2,5-Diaminopyrimidine nucleoside triphosphate + Formate  (cyrosol)

3. GTP 7,8-8,9-dihydrolase, EC 3.5.4.16
   2,5-Diaminopyrimidine nucleoside triphosphate <-> 2,5-Diamino-6-(5'-triphosphoryl-3',4'-trihydroxy-2'-oxopentyl)- amino-4-oxopyrimidine  (cyrosol)

4. 2-Amino-4-hydroxy-6-(erythro-1,2,3-trihydroxypropyl), EC 3.5.4.16
   2,5-Diamino-6-(5'-triphosphoryl-3',4'-trihydroxy-2'-oxopentyl)- amino-4-oxopyrimidine -> H2O + 7,8-Dihydroneopterin 3'-triphosphate  (cyrosol)

5. 2-Amino-4-hydroxy-6-(erythro-1,2,3-trihydroxypropyl), EC 3.1.3.1
   3 H2O + 7,8-Dihydroneopterin 3'-triphosphate -> 3 H+ + 3 Phosphate + Dihydroneopterin  (cyrosol)

6. 2-Amino-4-hydroxy-6-(D-erythro-1,2,3-trihydroxypropyl)-7,8-, EC 4.1.2.25
   Dihydroneopterin <-> 6-hydroxymethyl dihydropterin + Glycolaldehyde  (cyrosol)

7. 2-Amino-4-hydroxy-6-hydroxymethyl-7,8-dihydropteridine:4-, EC 2.5.1.15
   ABEE + 6-hydroxymethyl dihydropterin <-> H2O + Dihydropteroate  (cyrosol)

8. 7,8-dihydropteroate:L-glutamate ligase (ADP-forming), EC 6.3.2.12
   ATP + L-Glutamate + Dihydropteroate -> H+ + ADP + Phosphate + Dihydrofolate  (cyrosol)

9. ATP:2-amino-4-hydroxy-6-hydroxymethyl-7,8-dihydropteridine, EC 2.7.6.3
   ATP + 6-hydroxymethyl dihydropterin <-> AMP + 2-Amino-4-hydroxy-6-hydroxymethyl-7-8-dihydropteridinediphosphate  (cyrosol)

10. 2-Amino-4-hydroxy-6-hydroxymethyl-7,8-dihydropteridine-, EC 2.5.1.15
   ABEE + 2-Amino-4-hydroxy-6-hydroxymethyl-7-8-dihydropteridinediphosphate -> PPi + Dihydropteroate  (cyrosol)

11. chorismate:L-glutamine aminotransferase, EC 2.6.1.85
   L-Glutamine + Chorismate <-> L-Glutamate + ADC  (cyrosol)

12. Tetrahydrofolate:L-glutamate gamma-ligase (ADP-forming), EC 6.3.2.17
   ATP + L-Glutamate + Tetrahydrofolate -> H+ + ADP + Phosphate + THF-L-glutamate  (cyrosol)

13. 4-amino-4-deoxychorismate pyruvate-lyase, EC 4.1.3.38
   ADC -> H+ + Pyruvate + ABEE  (cyrosol)